Fatty acid biosynthesis - Candidatus Kinetoplastidibacterium crithidiae (ex Angomonas deanei ATCC 30255)
KEGG pathway kci00061
Organism: Candidatus Kinetoplastidibacterium crithidiae (ex Angomonas deanei ATCC 30255) (Prokaryotes > Bacteria > Betaproteobacteria > Kinetoplastidibacterium)
Genes are placed on KEGG's reference pathway by orthology. The organism may not use every step.
Class: Metabolism > Lipid metabolism

Fatty acid biosynthesis, elongation (module M00083, complete in this genome)
1) Acetyl-[acyl-carrier protein] + Malonyl-[acyl-carrier protein] => Acetoacetyl-[acp]. Acetyl-[acyl-carrier protein] + Malonyl-[acyl-carrier protein] <=> Acetoacetyl-[acp] + CO2 + Acyl-carrier protein (R04355, EC 2.3.1.179). Catalysed by 3-oxoacyl-[acyl-carrier-protein] synthase II: fabF (CKCE_0156).
2) Acetoacetyl-[acp] <=> (3R)-3-Hydroxybutanoyl-[acyl-carrier protein]. (3R)-3-Hydroxybutanoyl-[acyl-carrier protein] + NADP+ <=> Acetoacetyl-[acp] + NADPH + H+ (R04533, EC 1.1.1.100). Catalysed by 3-oxoacyl-[acyl-carrier protein] reductase: CKCE_0154.
3) (3R)-3-Hydroxybutanoyl-[acyl-carrier protein] <=> But-2-enoyl-[acyl-carrier protein]. (3R)-3-Hydroxybutanoyl-[acyl-carrier protein] <=> But-2-enoyl-[acyl-carrier protein] + H2O (R04428, EC 4.2.1.59). Catalysed by 3-hydroxyacyl-[acyl-carrier-protein] dehydratase: fabZ (CKCE_0297).
4) But-2-enoyl-[acyl-carrier protein] <=> Butyryl-[acp]. Butyryl-[acp] + NAD+ <=> But-2-enoyl-[acyl-carrier protein] + NADH + H+ (R04429, EC 1.3.1.9). Catalysed by enoyl-[acyl-carrier protein] reductase I: CKCE_0453. Alternatively: Butyryl-[acp] + NADP+ <=> But-2-enoyl-[acyl-carrier protein] + NADPH + H+ (R04430, EC 1.3.1.10). Catalysed by enoyl-[acyl-carrier protein] reductase I: CKCE_0453.
5) Butyryl-[acp] + Malonyl-[acyl-carrier protein] => 3-Oxohexanoyl-[acp]. Butyryl-[acp] + Malonyl-[acyl-carrier protein] <=> 3-Oxohexanoyl-[acp] + CO2 + Acyl-carrier protein (R04952, EC 2.3.1.179). Catalysed by 3-oxoacyl-[acyl-carrier-protein] synthase II: fabF.
6) 3-Oxohexanoyl-[acp] <=> (3R)-3-Hydroxyhexanoyl-[acyl-carrier protein]. (3R)-3-Hydroxyhexanoyl-[acyl-carrier protein] + NADP+ <=> 3-Oxohexanoyl-[acp] + NADPH + H+ (R04953, EC 1.1.1.100). Catalysed by 3-oxoacyl-[acyl-carrier protein] reductase: CKCE_0154.
7) (3R)-3-Hydroxyhexanoyl-[acyl-carrier protein] <=> trans-Hex-2-enoyl-[acp]. (3R)-3-Hydroxyhexanoyl-[acyl-carrier protein] <=> trans-Hex-2-enoyl-[acp] + H2O (R04954, EC 4.2.1.59). Catalysed by 3-hydroxyacyl-[acyl-carrier-protein] dehydratase: fabZ.
8) trans-Hex-2-enoyl-[acp] <=> Hexanoyl-[acp]. Hexanoyl-[acp] + NAD+ <=> trans-Hex-2-enoyl-[acp] + NADH + H+ (R04955, EC 1.3.1.9). Catalysed by enoyl-[acyl-carrier protein] reductase I: CKCE_0453. Alternatively: Hexanoyl-[acp] + NADP+ <=> trans-Hex-2-enoyl-[acp] + NADPH + H+ (R04956, EC 1.3.1.10). Catalysed by enoyl-[acyl-carrier protein] reductase I: CKCE_0453.
9) Hexanoyl-[acp] + Malonyl-[acyl-carrier protein] => 3-Oxooctanoyl-[acp]. Hexanoyl-[acp] + Malonyl-[acyl-carrier protein] <=> 3-Oxooctanoyl-[acp] + CO2 + Acyl-carrier protein (R04957, EC 2.3.1.179). Catalysed by 3-oxoacyl-[acyl-carrier-protein] synthase II: fabF.
10) 3-Oxooctanoyl-[acp] <=> (3R)-3-Hydroxyoctanoyl-[acyl-carrier protein]. (3R)-3-Hydroxyoctanoyl-[acyl-carrier protein] + NADP+ <=> 3-Oxooctanoyl-[acp] + NADPH + H+ (R04536, EC 1.1.1.100). Catalysed by 3-oxoacyl-[acyl-carrier protein] reductase: CKCE_0154.
11) (3R)-3-Hydroxyoctanoyl-[acyl-carrier protein] <=> trans-Oct-2-enoyl-[acp]. (3R)-3-Hydroxyoctanoyl-[acyl-carrier protein] <=> trans-Oct-2-enoyl-[acp] + H2O (R04537, EC 4.2.1.59). Catalysed by 3-hydroxyacyl-[acyl-carrier-protein] dehydratase: fabZ.
12) trans-Oct-2-enoyl-[acp] <=> Octanoyl-[acp]. Octanoyl-[acp] + NAD+ <=> trans-Oct-2-enoyl-[acp] + NADH + H+ (R04958, EC 1.3.1.9). Catalysed by enoyl-[acyl-carrier protein] reductase I: CKCE_0453. Alternatively: Octanoyl-[acp] + NADP+ <=> trans-Oct-2-enoyl-[acp] + NADPH + H+ (R04959, EC 1.3.1.10). Catalysed by enoyl-[acyl-carrier protein] reductase I: CKCE_0453.
13) Octanoyl-[acp] + Malonyl-[acyl-carrier protein] => 3-Oxodecanoyl-[acp]. Octanoyl-[acp] + Malonyl-[acyl-carrier protein] <=> 3-Oxodecanoyl-[acp] + CO2 + Acyl-carrier protein (R04960, EC 2.3.1.179). Catalysed by 3-oxoacyl-[acyl-carrier-protein] synthase II: fabF.
14) 3-Oxodecanoyl-[acp] <=> (3R)-3-Hydroxydecanoyl-[acyl-carrier protein]. (3R)-3-Hydroxydecanoyl-[acyl-carrier protein] + NADP+ <=> 3-Oxodecanoyl-[acp] + NADPH (R04534, EC 1.1.1.100). Catalysed by 3-oxoacyl-[acyl-carrier protein] reductase: CKCE_0154.
15) (3R)-3-Hydroxydecanoyl-[acyl-carrier protein] <=> trans-Dec-2-enoyl-[acp]. (3R)-3-Hydroxydecanoyl-[acyl-carrier protein] <=> trans-Dec-2-enoyl-[acp] + H2O (R04535, EC 4.2.1.59). Catalysed by 3-hydroxyacyl-[acyl-carrier-protein] dehydratase: fabZ.
16) trans-Dec-2-enoyl-[acp] <=> Decanoyl-[acp]. Decanoyl-[acp] + NAD+ <=> trans-Dec-2-enoyl-[acp] + NADH + H+ (R04961, EC 1.3.1.9). Catalysed by enoyl-[acyl-carrier protein] reductase I: CKCE_0453. Alternatively: Decanoyl-[acp] + NADP+ <=> trans-Dec-2-enoyl-[acp] + NADPH + H+ (R04962, EC 1.3.1.10). Catalysed by enoyl-[acyl-carrier protein] reductase I: CKCE_0453.
17) Decanoyl-[acp] + Malonyl-[acyl-carrier protein] => 3-Oxododecanoyl-[acp]. Decanoyl-[acp] + Malonyl-[acyl-carrier protein] <=> 3-Oxododecanoyl-[acp] + CO2 + Acyl-carrier protein (R04963, EC 2.3.1.179). Catalysed by 3-oxoacyl-[acyl-carrier-protein] synthase II: fabF.
18) 3-Oxododecanoyl-[acp] <=> (3R)-3-Hydroxydodecanoyl-[acyl-carrier protein]. (3R)-3-Hydroxydodecanoyl-[acyl-carrier protein] + NADP+ <=> 3-Oxododecanoyl-[acp] + NADPH + H+ (R04964, EC 1.1.1.100). Catalysed by 3-oxoacyl-[acyl-carrier protein] reductase: CKCE_0154.
19) (3R)-3-Hydroxydodecanoyl-[acyl-carrier protein] <=> trans-Dodec-2-enoyl-[acp]. (3R)-3-Hydroxydodecanoyl-[acyl-carrier protein] <=> trans-Dodec-2-enoyl-[acp] + H2O (R04965, EC 4.2.1.59). Catalysed by 3-hydroxyacyl-[acyl-carrier-protein] dehydratase: fabZ.
20) trans-Dodec-2-enoyl-[acp] <=> Dodecanoyl-[acyl-carrier protein]. Dodecanoyl-[acyl-carrier protein] + NAD+ <=> trans-Dodec-2-enoyl-[acp] + NADH + H+ (R04724, EC 1.3.1.9). Catalysed by enoyl-[acyl-carrier protein] reductase I: CKCE_0453. Alternatively: Dodecanoyl-[acyl-carrier protein] + NADP+ <=> trans-Dodec-2-enoyl-[acp] + NADPH + H+ (R04725, EC 1.3.1.10). Catalysed by enoyl-[acyl-carrier protein] reductase I: CKCE_0453.
21) Dodecanoyl-[acyl-carrier protein] + Malonyl-[acyl-carrier protein] => 3-Oxotetradecanoyl-[acp]. Dodecanoyl-[acyl-carrier protein] + Malonyl-[acyl-carrier protein] <=> 3-Oxotetradecanoyl-[acp] + CO2 + Acyl-carrier protein (R04726, EC 2.3.1.179). Catalysed by 3-oxoacyl-[acyl-carrier-protein] synthase II: fabF.
22) 3-Oxotetradecanoyl-[acp] <=> (3R)-3-Hydroxytetradecanoyl-[acyl-carrier protein]. (3R)-3-Hydroxytetradecanoyl-[acyl-carrier protein] + NADP+ <=> 3-Oxotetradecanoyl-[acp] + NADPH + H+ (R04566, EC 1.1.1.100). Catalysed by 3-oxoacyl-[acyl-carrier protein] reductase: CKCE_0154.
23) (3R)-3-Hydroxytetradecanoyl-[acyl-carrier protein] <=> trans-Tetradec-2-enoyl-[acp]. (3R)-3-Hydroxytetradecanoyl-[acyl-carrier protein] <=> trans-Tetradec-2-enoyl-[acp] + H2O (R04568, EC 4.2.1.59). Catalysed by 3-hydroxyacyl-[acyl-carrier-protein] dehydratase: fabZ.
24) trans-Tetradec-2-enoyl-[acp] <=> Tetradecanoyl-[acp]. Tetradecanoyl-[acp] + NAD+ <=> trans-Tetradec-2-enoyl-[acp] + NADH + H+ (R04966, EC 1.3.1.9). Catalysed by enoyl-[acyl-carrier protein] reductase I: CKCE_0453. Alternatively: Tetradecanoyl-[acp] + NADP+ <=> trans-Tetradec-2-enoyl-[acp] + NADPH + H+ (R04967, EC 1.3.1.10). Catalysed by enoyl-[acyl-carrier protein] reductase I: CKCE_0453.
25) Tetradecanoyl-[acp] + Malonyl-[acyl-carrier protein] => 3-Oxohexadecanoyl-[acp]. Tetradecanoyl-[acp] + Malonyl-[acyl-carrier protein] <=> 3-Oxohexadecanoyl-[acp] + CO2 + Acyl-carrier protein (R04968, EC 2.3.1.179). Catalysed by 3-oxoacyl-[acyl-carrier-protein] synthase II: fabF.
26) 3-Oxohexadecanoyl-[acp] <=> (3R)-3-Hydroxypalmitoyl-[acyl-carrier protein]. (3R)-3-Hydroxypalmitoyl-[acyl-carrier protein] + NADP+ <=> 3-Oxohexadecanoyl-[acp] + NADPH + H+ (R04543, EC 1.1.1.100). Catalysed by 3-oxoacyl-[acyl-carrier protein] reductase: CKCE_0154.
27) (3R)-3-Hydroxypalmitoyl-[acyl-carrier protein] <=> trans-Hexadec-2-enoyl-[acp]. (3R)-3-Hydroxypalmitoyl-[acyl-carrier protein] <=> trans-Hexadec-2-enoyl-[acp] + H2O (R04544, EC 4.2.1.59). Catalysed by 3-hydroxyacyl-[acyl-carrier-protein] dehydratase: fabZ.
28) trans-Hexadec-2-enoyl-[acp] <=> Hexadecanoyl-[acp]. Hexadecanoyl-[acp] + NAD+ <=> trans-Hexadec-2-enoyl-[acp] + NADH + H+ (R04969, EC 1.3.1.9). Catalysed by enoyl-[acyl-carrier protein] reductase I: CKCE_0453. Alternatively: Hexadecanoyl-[acp] + NADP+ <=> trans-Hexadec-2-enoyl-[acp] + NADPH + H+ (R04970, EC 1.3.1.10). Catalysed by enoyl-[acyl-carrier protein] reductase I: CKCE_0453.

Fatty acid biosynthesis, initiation (module M00082, complete in this genome)
1) Acetyl-CoA <=> Malonyl-CoA. ATP + Acetyl-CoA + HCO3- <=> ADP + Orthophosphate + Malonyl-CoA (R00742, EC 6.4.1.2). Catalysed by acetyl-CoA carboxylase, biotin carboxylase subunit: accC (CKCE_0474); acetyl-CoA carboxylase carboxyl transferase subunit alpha: accA (CKCE_0780); acetyl-CoA carboxylase carboxyl transferase subunit beta: accD (CKCE_0145); acetyl-CoA carboxylase biotin carboxyl carrier protein: CKCE_0475.
2) Malonyl-CoA => Malonyl-[acyl-carrier protein]. Malonyl-CoA + Acyl-carrier protein <=> CoA + Malonyl-[acyl-carrier protein] (R01626, EC 2.3.1.39). Catalysed by [acyl-carrier-protein] S-malonyltransferase: CKCE_0153.
3) From the substrate of step 1: Acetyl-CoA => Acetyl-[acyl-carrier protein]. Reaction R01624. No gene is listed for this step.
4) Acetyl-[acyl-carrier protein] + Malonyl-[acyl-carrier protein] => Acetoacetyl-[acp]. Reaction R04355 (fabF), as in step 1 of module M00083.
* Alternative to steps 3-4: Acetyl-CoA + Malonyl-[acyl-carrier protein] => Acetoacetyl-[acp]. Acetyl-CoA + Malonyl-[acyl-carrier protein] <=> Acetoacetyl-[acp] + CoA + CO2 (R10707, EC 2.3.1.180). Catalysed by 3-oxoacyl-[acyl-carrier-protein] synthase III: fabH (CKCE_0152).

Further reactions
* Acyl-[acyl-carrier protein] + Malonyl-[acyl-carrier protein] => 3-Oxoacyl-[acyl-carrier protein]. Acyl-[acyl-carrier protein] + Malonyl-[acyl-carrier protein] <=> 3-Oxoacyl-[acyl-carrier protein] + CO2 + Acyl-carrier protein (R02768, EC 2.3.1.179). Catalysed by 3-oxoacyl-[acyl-carrier-protein] synthase II: fabF.
* 3-Oxoacyl-[acyl-carrier protein] <=> (3R)-3-Hydroxyacyl-[acyl-carrier protein]. (3R)-3-Hydroxyacyl-[acyl-carrier protein] + NADP+ <=> 3-Oxoacyl-[acyl-carrier protein] + NADPH + H+ (R02767, EC 1.1.1.100). Catalysed by 3-oxoacyl-[acyl-carrier protein] reductase: CKCE_0154.
* (3R)-3-Hydroxyacyl-[acyl-carrier protein] <=> trans-2,3-Dehydroacyl-[acyl-carrier protein]. (3R)-3-Hydroxyacyl-[acyl-carrier protein] <=> trans-2,3-Dehydroacyl-[acyl-carrier protein] + H2O (R10208, EC 4.2.1.59). Catalysed by 3-hydroxyacyl-[acyl-carrier-protein] dehydratase: fabZ.
* trans-2,3-Dehydroacyl-[acyl-carrier protein] <=> Acyl-[acyl-carrier protein]. Acyl-[acyl-carrier protein] + NAD+ <=> trans-2,3-Dehydroacyl-[acyl-carrier protein] + NADH + H+ (R01403, EC 1.3.1.9). Catalysed by enoyl-[acyl-carrier protein] reductase I: CKCE_0453.
* trans-2,3-Dehydroacyl-[acyl-carrier protein] <=> Acyl-[acyl-carrier protein]. Acyl-[acyl-carrier protein] + NADP+ <=> trans-2,3-Dehydroacyl-[acyl-carrier protein] + NADPH + H+ (R01404, EC 1.3.1.10). Catalysed by enoyl-[acyl-carrier protein] reductase I: CKCE_0453.
* Hexadecanoyl-[acp] + Malonyl-[acyl-carrier protein] => 3-Oxostearoyl-[acp]. Hexadecanoyl-[acp] + Malonyl-[acyl-carrier protein] <=> 3-Oxostearoyl-[acp] + Acyl-carrier protein + CO2 (R07762, EC 2.3.1.179). Catalysed by 3-oxoacyl-[acyl-carrier-protein] synthase II: fabF.
* 3-Oxostearoyl-[acp] <=> (3R)-3-Hydroxyoctadecanoyl-[acyl-carrier protein]. 3-Oxostearoyl-[acp] + NADPH + H+ <=> (3R)-3-Hydroxyoctadecanoyl-[acyl-carrier protein] + NADP+ (R07763, EC 1.1.1.100). Catalysed by 3-oxoacyl-[acyl-carrier protein] reductase: CKCE_0154.
* (3R)-3-Hydroxyoctadecanoyl-[acyl-carrier protein] <=> (2E)-Octadecenoyl-[acp]. (3R)-3-Hydroxyoctadecanoyl-[acyl-carrier protein] <=> (2E)-Octadecenoyl-[acp] + H2O (R07764, EC 2.3.1.-, 4.2.1.-). Catalysed by 3-hydroxyacyl-[acyl-carrier-protein] dehydratase: fabZ.
* (2E)-Octadecenoyl-[acp] <=> Octadecanoyl-[acyl-carrier protein]. (2E)-Octadecenoyl-[acp] + NADH + H+ <=> Octadecanoyl-[acyl-carrier protein] + NAD+ (R07765, EC 1.3.1.9). Catalysed by enoyl-[acyl-carrier protein] reductase I: CKCE_0453.

Other genes on the map
* CKCE_0155: acyl carrier protein [K02078]

Modules complete in this genome
* Fatty acid biosynthesis, initiation (M00082)
* Fatty acid biosynthesis, elongation (M00083)
